SRR9220697.asm1 (Gibbons-Lab/2021_microbiome_course_data): NAD Metabolism
Organism: an organism or community that the file does not name
3 reactions and 3 genes.
The model file names no subsystems; reactions are grouped by the subsystem or pathway that their identifiers have in BiGG, VMH, KEGG or MetaCyc, so a group may be only a fragment of its pathway.

1. Nicotinate-mononucleotide adenylyltransferase, EC 6.3.5.1
   ATP + Deamino-NAD+ + L-Glutamine + H2O -> AMP + L-Glutamate + H+ + NAD+ + Diphosphate  (cytosol)
   Genes: k141_48_1

2. Purine nucleoside phosphorylase, EC 2.4.2.1
   Phosphate + N Ribosylnicotinamide <-> H+ + Nicotinamide + Alpha-D-Ribose 1-phosphate  (cytosol)
   Genes: k141_60_10 or k141_60_11

3. Nucleotide phosphatase, EC 2.4.2.1
   H+ + Nicotinate + Alpha-D-Ribose 1-phosphate -> Nicotinate D-ribonucleoside + Phosphate  (cytosol)
   Genes: k141_60_11

Genes: k141_48_1, k141_60_11, k141_60_10